Phospholipid Biosynthesis CL(14:0/18:1(9Z)/17:0cycw7/14:0) (PW672010)

Organism: Lautropia mirabilis ATCC 51599
Category: Metabolic
Propagated by homology from PW001048

Summary:
Phospholipids are membrane components in E. coli. The major phospholipids of E. coli are phosphatidylethanolamine, phosphatidylglycerol, and cardiolipin. All phospholipids contain sn-glycerol-3-phosphate esterified with fatty acids at the sn-1 and sn-2 positions. The reaction starts from a glycerone phosphate (dihydroxyacetone phosphate) produced in glycolysis. The glycerone phosphate is transformed into an sn-glycerol 3-phosphate (glycerol 3 phosphate) by NADPH-driven glycerol-3-phosphate dehydrogenase. sn-Glycerol 3-phosphate is transformed to a 1-acyl-sn-glycerol 3-phosphate (lysophosphatidic acid). This can be achieved by an sn-glycerol-3-phosphate acyltransferase that interacts either with a long-chain acyl-CoA or with an acyl-[acp]. The 1-acyl-sn-glycerol 3-phosphate is transformed into a 1,2-diacyl-sn-glycerol 3-phosphate (phosphatidic acid) through a 1-acylglycerol-3-phosphate O-acyltransferase. This compound is then converted into a CPD-diacylglycerol through a CTP phosphatidate cytididyltransferase. CPD-diacylglycerol can be transformed either into an L-1-phosphatidylserine or an L-1-phosphatidylglycerol-phosphate through a phosphatidylserine synthase or a phosphatidylglycerophosphate synthase, respectively. The L-1-phosphatidylserine transforms into L-1-phosphatidylethanolamine through a phosphatidylserine decarboxylase. On the other hand, L-1-phosphatidylglycerol-phosphate gets transformed into an L-1-phosphatidyl-glycerol through a phosphatidylglycerophosphatase. These 2 products combine to produce a cardiolipin and an ethanolamine. The L-1 phosphatidyl-glycerol can also interact with cardiolipin synthase resulting in a glycerol and a cardiolipin.

Reactions among these elements:
1. PA(14:0/18:1(9Z)) + Hydrogen Ion + Cytidine triphosphate => Pyrophosphate + CDP-DG(14:0/18:1(9Z)); catalyst: Phosphatidate cytidylyltransferase
2. PG(17:0cycw7/14:0) + PG(14:0/18:1(9Z)) => Glycerol + CL(14:0/18:1(9Z)/17:0cycw7/14:0); catalyst: cardiolipin synthase

Proteins:
Glycerol-3-phosphate dehydrogenase [NAD(P)+]; DNA polymerase I; Phosphatidate cytidylyltransferase; Cardiolipin synthase; Phosphatidylserine decarboxylase proenzyme; CDP-diacylglycerol--glycerol-3-phosphate 3-phosphatidyltransferase; Phosphatidylglycerophosphatase A; Pyruvate dehydrogenase

Genes in the diagram:
gpsA, polA, HMPREF0551_0151, cdsA, HMPREF0551_0447, psd, pgsA, HMPREF0551_0213, pgpA, HMPREF0551_1125

Metabolites:
acyl-[acp] ; a holo-[acyl-carrier protein]; Carbon dioxide; CDP-DG(14:0/18:1(9Z)); CDP-DG(17:0cycw7/14:0); CL(14:0/18:1(9Z)/17:0cycw7/14:0); Coenzyme A; Cytidine monophosphate; Cytidine triphosphate; Dihydroxyacetone phosphate; Ethanolamine; Glycerol; Glycerol 3-phosphate; Hydrogen Ion; L-Serine; LysoPA(14:0/0:0); NADP; NADPH; Oleoyl-CoA; PA(14:0/18:1(9Z)); PE(14:0/18:1(9Z)); PG(14:0/18:1(9Z)); PG(17:0cycw7/14:0); PGP(17:0cycw7/14:0); Phosphate; Protein; PS(14:0/18:1(9Z)); Pyrophosphate; Tetradecanoyl-CoA ; Water